Drug metabolism - cytochrome P450 in Gardnerella vaginalis
Subsystem of 2702.191 (emmamglass/bacterialvaginosis_interactions), a genome-scale metabolic model of Gardnerella vaginalis. It holds 4 reactions and 2 genes.
The model file names no subsystems; reactions are grouped by the subsystem or pathway that their identifiers have in BiGG, VMH, KEGG or MetaCyc, so a group may be only a fragment of its pathway.
Identifiers like gvg:HMPREF0421_20841 are KEGG genes, often of other species, which seem to stand in for this genome's matching genes.

1. 2-phenyl-1,3-propanediol monocarbamate:NAD+ oxidoreductase, EC 1.1.1.1
   2-Phenyl-1,3-propanediol monocarbamate + NAD <=> 3-Carbamoyl-2-phenylpropionaldehyde + NADH + H+  (cytosol)
   Genes: gvg:HMPREF0421_20841

2. 4-hydroxy-5-phenyltetrahydro-1,3-oxazin-2-one:NAD+ oxidoreductase, EC 1.1.1.1
   4-Hydroxy-5-phenyltetrahydro-1,3-oxazin-2-one + NAD => 5-Phenyl-1,3-oxazinane-2,4-dione + NADH + H+  (cytosol)
   Genes: gvg:HMPREF0421_20841

3. alcophosphamide:NAD+ oxidoreductase, EC 1.1.1.1
   Aldophosphamide + NADH + H+ <=> Alcophosphamide + NAD  (cytosol)
   Genes: gvg:HMPREF0421_20841

4. 4-Glutathionyl Cyclophosphamide Hydrolase, EC 2.5.1.18
   GSH + Aldophosphamide <=> 4-Glutathionyl cyclophosphamide + H2O  (cytosol)
   Genes: abs:AZOBR_p1130155

Genes: gvg:HMPREF0421_20841, abs:AZOBR_p1130155